MIT1002_PriorityList_SEED_model (C-CoMP-STC/GEM-mit1002): Cyanoamino acid metabolism
Organism: Alteromonas macleodii
4 reactions and 2 genes.
The model file names no subsystems; reactions are grouped by the subsystem or pathway that their identifiers have in BiGG, VMH, KEGG or MetaCyc, so a group may be only a fragment of its pathway.

1. gamma-Glutamyl-beta-aminopropiononitrile amidohydrolase, EC 2.3.2.2
   L-Glutamate + 3-Aminopropiononitrile ⇌ H2O + gamma-Glutamyl-3-aminopropiononitrile  (cytosol_0)
   Genes: MIT1002_00419

2. (5-Glutamyl)-peptide:amino-acid 5-glutamyltransferase, EC 2.3.2.2
   L-Glutamate + L-3-Cyanoalanine ⇌ H2O + gamma-Glutamyl-beta-cyanoalanine  (cytosol_0)
   Genes: MIT1002_00419

3. Prunasin beta D glucohydrolase, EC 3.2.1.118
   H2O + (R)-Prunasin ⇌ D-Glucose + Mandelonitrile  (cytosol_0)
   Genes: MIT1002_03840

4. amygdalin beta-glucosidase, EC 3.2.1.117
   D-Glucose + (R)-Prunasin ⇌ H2O + (R)-Amygdalin  (cytosol_0)
   Genes: MIT1002_03840

Genes: MIT1002_00419, MIT1002_03840